One subsystem of AGORA2 Acinetobacter baumannii OIFC110, a genome-scale metabolic model of Acinetobacter baumannii OIFC110, version 2.01: 14 reactions and 16 genes.

reaction | equation | compartment | EC | gene rule | PMID
formamidase | Formamide + Water → Formate + Ammonium | cytosol | 3.5.1.49 | - | -
Formate Dehydrogenase | Formate + Nicotinamide adenine dinucleotide → Carbon dioxide + Nicotinamide adenine dinucleotide - reduced | cytosol | 1.2.1.2 | ACIN5110_RS18030 or ACIN5110_RS18035 | -
glu-L[c]:ferredoxin oxidoreductase (transaminating) | Oxidized ferredoxin + 2 L-glutamate ⇌ 2-Oxoglutarate + Reduced ferredoxin + L-glutamine | cytosol | 1.4.7.1 | 903910.3.3289_5.peg | -
Glyoxylate synthase, reversible | Coenzyme A + proton + L-malate ⇌ Acetyl-CoA + glyoxylate + Water | cytosol | 2.3.3.9 | 903910.3.802_45.peg | -
Glyoxylate Oxidase | glyoxylate + Water + Nicotinamide adenine dinucleotide → 2 proton + Nicotinamide adenine dinucleotide - reduced + oxalate(2-) | cytosol | - | ACIN5110_RS18795 or ACIN5110_RS09955 or ACIN5110_RS22045 or ACIN5110_RS06835 or ACIN5110_RS20500 or ACIN5110_RS06145 | -
Glycolate dehydrogenase (NAD) | glyoxylate + proton + Nicotinamide adenine dinucleotide - reduced → glycolate + Nicotinamide adenine dinucleotide | cytosol | 1.1.1.26 | ACIN5110_RS19775 and ACIN5110_RS19775 | -
Glycolate Dehydrogenase (NADP) | glyoxylate + proton + Nicotinamide adenine dinucleotide phosphate - reduced → glycolate + Nicotinamide adenine dinucleotide phosphate | cytosol | 1.1.1.79 | ACIN5110_RS19775 and ACIN5110_RS19775 | -
hydroxypyruvate isomerase | 3-hydroxypyruvate ⇌ 2-Hydroxy-3-oxopropanoate | cytosol | 5.3.1.22 | ACIN5110_RS09380 | -
tartronate semialdehyde reductase irreversible | 2-Hydroxy-3-oxopropanoate + proton + Nicotinamide adenine dinucleotide - reduced → D-glycerate + Nicotinamide adenine dinucleotide | cytosol | - | ACIN5110_RS23085 | -
(R,R)-tartrate carboxy-lyase (D-glycerate-forming) | proton + L-tartrate ⇌ Carbon dioxide + D-glycerate | cytosol | 4.1.1.73 | ACIN5110_RS17645 and ACIN5110_RS17645 | -
tartronate semialdehyde reductase, NADP | 2-Hydroxy-3-oxopropanoate + proton + Nicotinamide adenine dinucleotide phosphate - reduced ⇌ D-glycerate + Nicotinamide adenine dinucleotide phosphate | cytosol | 1.1.1.60 | ACIN5110_RS23085 | -
Phosphoglycolate Phosphatase | 2-phosphonatoglycolate(3-) + Water → glycolate + hydrogenphosphate | cytosol | 3.1.3.18 | ACIN5110_RS11290 or ACIN5110_RS17520 | -
tartrate dehydrogenase | Nicotinamide adenine dinucleotide + L-tartrate ⇌ proton + Nicotinamide adenine dinucleotide - reduced + Oxaloglycolate | cytosol | 1.1.1.93 | ACIN5110_RS17645 and ACIN5110_RS17645 | -
meso-Tartaric acid:NAD+ oxidoreductase | Nicotinamide adenine dinucleotide + meso-Tartrate ⇌ proton + Nicotinamide adenine dinucleotide - reduced + Oxaloglycolate | cytosol | 1.1.1.93 | ACIN5110_RS17645 and ACIN5110_RS17645 | -

Genes: ACIN5110_RS18030, ACIN5110_RS18035, 903910.3.3289_5.peg, ACIN5110_RS18795, ACIN5110_RS09955, ACIN5110_RS22045, ACIN5110_RS06835, ACIN5110_RS20500, ACIN5110_RS06145, 903910.3.802_45.peg, ACIN5110_RS19775, ACIN5110_RS09380, ACIN5110_RS11290, ACIN5110_RS17520, ACIN5110_RS17645, ACIN5110_RS23085

Subsystem: Glyoxylate and dicarboxylate metabolism